One subsystem of AGORA2 Staphylococcus aureus subsp aureus IS 88, a genome-scale metabolic model of Staphylococcus aureus subsp aureus IS 88, version 2.01: 64 reactions and 29 genes.

reaction | equation | compartment | EC | gene rule | PMID
2,3-Cyclic UMP 3-nucleotidohydrolase | 2,3-cyclic UMP(1-) + Water => 3-UMP(2-) + proton | cytosol | 3.1.4.16 | IS88_RS05545 or IS88_RS06460 | -
2,3-Cyclic CMP 3-nucleotidohydrolase | 2,3-Cyclic CMP + Water => 3-cmp + proton | cytosol | 3.1.4.16 | IS88_RS05545 or IS88_RS06460 | -
2,3-Cyclic AMP 3-nucleotidohydrolase | 2,3-Cyclic AMP + Water => 3-AMP(2-) + proton | cytosol | 3.1.4.16 | IS88_RS05545 or IS88_RS06460 | -
2,3-Cyclic GMP 3-nucleotidohydrolase | 2,3-Cyclic GMP + Water => 3-GMP + proton | cytosol | 3.1.4.16 | IS88_RS06460 or IS88_RS05545 | -
Adenylate Kinase | AMP + ATP <=> 2 ADP | cytosol | 2.7.4.3 | 904778.3.1783_17.peg | -
adenylate kinase (Inorganic triphosphate) | AMP + triphosphate(5-) <=> ADP + Diphosphate | cytosol | 2.7.4.3 | IS88_RS13305 | -
Adentylate Kinase (GTP) | AMP + GTP <=> ADP + GDP | cytosol | 2.7.4.10, 2.7.4.4 | 904778.3.1783_17.peg | -
Adenylate Cyclase | ATP => 3,5-cyclic AMP(1-) + Diphosphate | cytosol | 4.6.1.1 | IS88_RS13795 or IS88_RS13795 | -
ADPribose Diphosphatase | ADPribose + Water => AMP + 2 proton + alpha-D-Ribose 5-phosphate | cytosol | 3.6.1.13 | IS88_RS16430 | -
3, 5-Bisphosphate Nucleotidase | Water + adenosine 3,5-bismonophosphate(4-) => AMP + hydrogenphosphate | cytosol | 3.1.3.7, 3.1.3.97 | - | -
ATPcytidine 5-Phosphotransferase | ATP + Cytidine => ADP + CMP + proton | cytosol | 2.7.1.213, 2.7.1.48 | IS88_RS14830 | -
cytidine kinase (GTP) | Cytidine + GTP => CMP + GDP + proton | cytosol | 2.7.1.213, 2.7.1.48 | IS88_RS14830 | -
Deoxyuridine Kinase (ATP:Deoxyuridine) | ATP + Deoxyuridine => ADP + dUMP + proton | cytosol | 2.7.1.145, 2.7.1.21 | IS88_RS06250 | -
Thymidylate Synthase | dUMP + 5,10-Methylenetetrahydrofolate => 7,8-Dihydrofolate + dTMP | cytosol | 2.1.1.45 | 904778.3.2313_20.peg | -
DTMP Kinase | ATP + dTMP => ADP + dTDP | cytosol | 2.7.4.12, 2.7.4.13, 2.7.4.9 | IS88_RS06620 | -
adenylate kinase (dTTP) | AMP + dTTP <=> ADP + dTDP | cytosol | - | 904778.3.1783_17.peg | -
Nucleoside-Diphosphate Kinase (ATP:dTDP) | ATP + dTDP <=> ADP + dTTP | cytosol | 2.7.4.6 | IS88_RS07775 | -
Deoxyuridine Phosphorylase | Deoxyuridine + hydrogenphosphate <=> 2-Deoxy-D-ribose 1-phosphate + uracil | cytosol | 2.4.2.1, 2.4.2.2, 2.4.2.3, 2.4.2.4 | (IS88_RS06605 or IS88_RS11835) or IS88_RS06335 | -
Inosine hydrolase | Water + Inosine => Hypoxanthine + D-ribose | cytosol | 3.2.2.8 | IS88_RS10555 | -
Nucleoside-Diphosphate Kinase (ATP:GDP) | ATP + GDP <=> ADP + GTP | cytosol | 2.7.4.6 | IS88_RS07775 | -
Nucleoside-Diphosphate Kinase (ATP:UDP) | ATP + UDP <=> ADP + UTP | cytosol | 2.7.4.6 | 904778.3.658_16.peg | -
CTP Synthase (NH3) | ATP + Ammonium + UTP => ADP + CTP + 2 proton + hydrogenphosphate | cytosol | 6.3.4.2 | IS88_RS06290 | -
adenylate kinase (CTP) | AMP + CTP <=> ADP + CDP | cytosol | - | 904778.3.1783_17.peg | -
Nucleoside-Diphosphate Kinase (ATP:CDP) | ATP + CDP <=> ADP + CTP | cytosol | 2.7.4.6 | IS88_RS07775 | -
ribonucleoside-triphosphate reductase (CTP) | CTP + Reduced thioredoxin => dCTP + Water + Oxidized thioredoxin | cytosol | 1.17.4.2 | IS88_RS08040 | -
adenylate kinase (dCTP) | AMP + dCTP <=> ADP + dCDP | cytosol | - | 904778.3.1783_17.peg | -
Nucleoside-Diphosphate Kinase (ATP:dCDP) | ATP + dCDP <=> ADP + dCTP | cytosol | 2.7.4.6 | IS88_RS07775 | -
Ribonucleoside-Diphosphate Reductase (CDP) | CDP + Reduced thioredoxin => dCDP + Water + Oxidized thioredoxin | cytosol | 1.17.4.1 | IS88_RS17445 and IS88_RS17440 and IS88_RS17435 | -
UTPcytidine 5-phosphotransferase | Cytidine + UTP => CMP + proton + UDP | cytosol | 2.7.1.48 | IS88_RS14830 | -
ribonucleoside-triphosphate reductase (UTP) | Reduced thioredoxin + UTP => dUTP + Water + Oxidized thioredoxin | cytosol | 1.17.4.2 | IS88_RS08040 | -
adenylate kinase (dUTP) | AMP + dUTP <=> ADP + dUDP | cytosol | - | 904778.3.1783_17.peg | -
Nucleoside-Diphosphate Kinase (ATP:dUDP) | ATP + dUDP <=> ADP + dUTP | cytosol | 2.7.4.6 | IS88_RS07775 | -
Uridine triphosphate:AMP phosphotransferase | AMP + UTP <=> ADP + UDP | cytosol | 2.7.4.10 | 904778.3.1783_17.peg | -
Nucleoside-Diphosphate Kinase (ATP:IDP) | ATP + IDP(3-) <=> ADP + ITP(3-) | cytosol | 2.7.4.6 | IS88_RS07775 | -
5-Nucleotidase (AMP) | AMP + Water => Adenosine + hydrogenphosphate | cytosol | 3.1.3.5 | IS88_RS16520 | -
Purine-Nucleoside Phosphorylase (Adenosine) | Adenosine + hydrogenphosphate <=> Adenine + alpha-D-Ribose 1-phosphate | cytosol | 2.4.2.1 | IS88_RS11835 or IS88_RS06605 | -
Purine-Nucleoside Phosphorylase (Xanthosine) | hydrogenphosphate + xanthosine <=> alpha-D-Ribose 1-phosphate + Xanthine | cytosol | 2.4.2.-, 2.4.2.1 | IS88_RS06605 or IS88_RS11835 | -
Ribonucleoside-Diphosphate Reductase (ADP) | ADP + Reduced thioredoxin => dADP + Water + Oxidized thioredoxin | cytosol | 1.17.4.1 | IS88_RS17445 and IS88_RS17440 and IS88_RS17435 | -
adenylate kinase (dATP) | AMP + dATP <=> ADP + dADP | cytosol | - | 904778.3.1783_17.peg | -
guanylate kinase (GMPdATP) | dATP + GMP <=> dADP + GDP | cytosol | 2.7.4.8 | IS88_RS10940 | -
Nucleoside-Diphosphate Kinase (ATP:dADP) | ATP + dADP <=> ADP + dATP | cytosol | 2.7.4.6 | IS88_RS07775 | -
ATP:AMP Phosphotransferase Ec:2.7.4.11 | ATP + dAMP(2-) <=> ADP + dADP | cytosol | 2.7.4.11 | IS88_RS13305 | -
Ribonucleoside-Diphosphate Reductase (GDP) | GDP + Reduced thioredoxin => dGDP + Water + Oxidized thioredoxin | cytosol | 1.17.4.1 | IS88_RS17440 and IS88_RS17435 and IS88_RS17445 | -
adenylate kinase (dGTP) | AMP + dGTP <=> ADP + dGDP | cytosol | - | 904778.3.1783_17.peg | -
Deoxyguanylate Kinase (dGMP:ATP) | ATP + dGMP <=> ADP + dGDP | cytosol | 2.7.4.12, 2.7.4.13, 2.7.4.8 | IS88_RS10940 | -
Nucleoside-Diphosphate Kinase (ATP:dGDP) | ATP + dGDP <=> ADP + dGTP | cytosol | 2.7.4.6 | IS88_RS07775 | -
Ribonucleoside-Diphosphate Reductase (UDP) | Reduced thioredoxin + UDP => dUDP + Water + Oxidized thioredoxin | cytosol | 1.17.4.1 | IS88_RS17435 and IS88_RS17440 and IS88_RS17445 | -
ribonucleoside-triphosphate reductase (ATP) | ATP + Reduced thioredoxin => dATP + Water + Oxidized thioredoxin | cytosol | 1.17.4.2 | IS88_RS08040 | -
ribonucleoside-triphosphate reductase (GTP) | GTP + Reduced thioredoxin => dGTP + Water + Oxidized thioredoxin | cytosol | 1.17.4.2 | IS88_RS08040 | -
Thymidine Kinase (ATP:Thymidine) | ATP + Thymidine => ADP + dTMP + proton | cytosol | 2.7.1.145, 2.7.1.21 | IS88_RS06250 | -
UMP Kinase | ATP + UMP <=> ADP + UDP | cytosol | 2.7.4.14, 2.7.4.22, 2.7.4.4 | - | -
Adenylosuccinate Synthase | L-aspartate + GTP + IMP => N6-(1,2-Dicarboxyethyl)-AMP + GDP + 2 proton + hydrogenphosphate | cytosol | 6.3.4.4 | 904778.3.2468.peg | -
Deoxyadenosine Kinase | ATP + 2-deoxyadenosine => ADP + dAMP(2-) + proton | cytosol | 2.7.1.145, 2.7.1.74, 2.7.1.76 | (IS88_RS12370 or IS88_RS12365) and (IS88_RS12370 or IS88_RS12365) | -
5-Nucleotidase (dAMP) | dAMP(2-) + Water => 2-deoxyadenosine + hydrogenphosphate | cytosol | 3.1.3.5, 3.1.3.89 | IS88_RS16520 | -
Guanylate Kinase (GMP:ATP) | ATP + GMP <=> ADP + GDP | cytosol | 2.7.4.8 | IS88_RS10940 | -
GMP Reductase | GMP + 2 proton + Nicotinamide adenine dinucleotide phosphate - reduced => IMP + Nicotinamide adenine dinucleotide phosphate + Ammonium | cytosol | 1.7.1.7 | 904778.3.1981.peg | -
IMP Dehydrogenase | Water + IMP + Nicotinamide adenine dinucleotide => proton + Nicotinamide adenine dinucleotide - reduced + Xanthosine 5-phosphate | cytosol | 1.1.1.205 | 904778.3.1052_21.peg | -
GMP Synthase | ATP + L-glutamine + Water + Xanthosine 5-phosphate => AMP + L-glutamate + GMP + 2 proton + Diphosphate | cytosol | 6.3.5.2 | 904778.3.1053_17.peg | -
5-Nucleotidase (GMP) | GMP + Water => Guanosine + hydrogenphosphate | cytosol | 3.1.3.5 | IS88_RS16520 | -
Guanosine ribohydrolase | Guanosine + Water => Guanine + D-ribose | cytosol | 3.2.2.1 | IS88_RS10555 | -
5-Nucleotidase (XMP) | Water + Xanthosine 5-phosphate => hydrogenphosphate + xanthosine | cytosol | 3.1.3.5 | IS88_RS16520 | -
Xanthosine hydrolase | Water + xanthosine => D-ribose + Xanthine | cytosol | 3.2.2.8 | IS88_RS10555 | -
5-Nucleotidase (dGMP) | dGMP + Water => Deoxyguanosine + hydrogenphosphate | cytosol | 3.1.3.5, 3.1.3.89 | IS88_RS16520 | -
ATP:Deoxyguanosine 5-Phosphotransferase | ATP + Deoxyguanosine => ADP + dGMP + proton | cytosol | 2.7.1.113 | (IS88_RS12370 or IS88_RS12365) and (IS88_RS12370 or IS88_RS12365) | -

Genes: IS88_RS05545, IS88_RS06460, 904778.3.1783_17.peg, IS88_RS13305, IS88_RS13795, IS88_RS16430, 904778.3.2468.peg, IS88_RS06290, IS88_RS14830, IS88_RS12370, IS88_RS12365, IS88_RS10940, IS88_RS06620, IS88_RS06250, IS88_RS06605, IS88_RS11835, IS88_RS06335, 904778.3.1981.peg, 904778.3.1053_17.peg, IS88_RS10555, 904778.3.1052_21.peg, IS88_RS07775, 904778.3.658_16.peg, IS88_RS16520, IS88_RS17445, IS88_RS17440, IS88_RS17435, IS88_RS08040, 904778.3.2313_20.peg

Subsystem: Nucleotide interconversion